Path2Models BMID000000140845: Cysteine and methionine metabolism
Organism: Bartonella henselae (strain ATCC 49882 / Houston 1)
11 reactions and 7 genes.
The model assigns no subsystems; reactions are grouped by the KEGG pathway of their KEGG reaction, so a group may be only a fragment of its pathway. Arrows are two-way because the pipeline did not curate directions.

1. ATP:L-aspartate 4-phosphotransferase (MNXR861_i), EC 2.7.2.4
   ATP + L-aspartate(1-) <=> 4-phosphonato-L-aspartic acid(2-) + ADP  (intracellular)
   Genes: BH04030

2. L-Aspartate-4-semialdehyde:NADP+ oxidoreductase (phosphorylating) (MNXR832_i), EC 1.2.1.11
   H(+) + 4-phosphonato-L-aspartic acid(2-) + NADPH <=> L-aspartate 4-semialdehyde + NADP(+) + phosphate  (intracellular)
   Genes: BH12890

3. L-Homoserine:NAD+ oxidoreductase (MNXR3044_i), EC 1.1.1.3
   H(+) + NADH(2-) + L-aspartate 4-semialdehyde <=> L-homoserine zwitterion + NAD(+)  (intracellular)
   Genes: BH10030

4. L-homoserine:NADP+ oxidoreductase (MNXR3045_i), EC 1.1.1.3
   H(+) + L-aspartate 4-semialdehyde + NADPH <=> L-homoserine zwitterion + NADP(+)  (intracellular)
   Genes: BH10030

5. ATP:L-methionine S-adenosyltransferase (MNXR3487_i), EC 2.5.1.6
   H2O + ATP + L-methionine zwitterion <=> diphosphate(3-) + S-adenosyl-L-methionine + phosphate  (intracellular)
   Genes: BH02200

6. S-Adenosyl-L-homocysteine hydrolase (MNXR578_i), EC 3.3.1.1
   S-adenosyl-L-homocysteine + H2O <=> homocysteine zwitterion + adenosine  (intracellular)
   Genes: BH00310

7. L-Serine hydro-lyase (MNXR4815_i), EC 4.3.1.17
   2-aminoacrylic acid + H2O <=> L-serine  (intracellular)
   Genes: BH06140

8. L-cysteate:2-oxoglutarate aminotransferase (MNXR31786_i), EC 2.6.1.1
   2-oxoglutarate + L-cysteate(1-) <=> 3-sulfonatopyruvate(2-) + L-glutamate  (intracellular)
   Genes: BH11640

9. 3-sulfino-L-alanine:2-oxoglutarate aminotransferase (MNXR54915_i), EC 2.6.1.-, 2.6.1.1
   2-oxoglutarate + 3-sulfino-L-alanine <=> 3-sulfinyl-pyruvate + L-glutamate  (intracellular)
   Genes: BH11640

10. L-Cysteine:2-oxoglutarate aminotransferase (MNXR30967_i), EC 2.6.1.1, 2.6.1.3
   2-oxoglutarate + L-cysteine zwitterion <=> 3-mercaptopyruvate + L-glutamate  (intracellular)
   Genes: BH11640

11. L-cysteine:2-oxoglutarate aminotransferase (MNXR1357_i), EC 2.6.1.1
   2-oxoglutarate + L-cysteine zwitterion <=> 3-mercaptopyruvate + glutamate(1-)  (intracellular)
   Genes: BH11640